Starch and sucrose metabolism in Streptococcus agalactiae STIR CD 14
Subsystem of AGORA2 Streptococcus agalactiae STIR CD 14, a genome-scale metabolic model of Streptococcus agalactiae STIR CD 14, version 2.01. It holds 19 reactions and 12 genes.

- H2O + Sucrose 6-phosphate -> D-Fructose + D-Glucose 6-phosphate in the cytosol. beta-fructofuranosidase (EC 3.2.1.26), no gene assigned. MetaNetX MNXR82862.
- ADP alpha-D-glucoside(2-) -> ADP + Glycogen + H+ in the cytosol. glycogen synthase (ADPGlc) (EC 2.4.1.21), encoded by SAG0124_RS116055. MetaNetX MNXR80378.
- Glycogen + phosphate -> D-Glucose 1-phosphate in the cytosol. glycogen phosphorylase, encoded by glgP or SAG0124_RS111860. MetaNetX MNXR93939.
- 3-Phospho-D-glyceroyl phosphate + D-Glucose 1-phosphate -> 3-Phospho-D-glycerate + Alpha-D-Glucose 1,6-bisphosphate in the cytosol. 3 phospho D glyceroyl phosphate alpha D glucose 1 phosphate 6 phosphotransferase, encoded by SAG0124_RS116335.
- 2 D-Glucose 1-phosphate + H+ -> Alpha-D-Glucose 1,6-bisphosphate + D-glucose in the cytosol. D Glucose 1 phosphate D glucose 1 phosphate 6 phosphotransferase irreversible, encoded by WP_001062640.1.
- 2 Sucrose <-> 1F-beta-D-Fructosylsucrose + D-glucose in the cytosol. Sucrose:sucrose 1F-beta-D-fructosyltransferase, encoded by SAG0124_RS119255 or QOR44_RS01680.
- maltopentaose + phosphate <-> D-Glucose 1-phosphate + Maltotetraose in the cytosol. Maltodextrin phosphorylase (maltopentaose) (EC 2.4.1.1), encoded by glgP or SAG0124_RS111860. MetaNetX MNXR83380.
- Maltohexaose + phosphate <-> D-Glucose 1-phosphate + maltopentaose in the cytosol. Maltodextrin phosphorylase (maltohexaose) (EC 2.4.1.1), encoded by glgP or SAG0124_RS111860. MetaNetX MNXR39735.
- maltoheptaose + phosphate <-> D-Glucose 1-phosphate + Maltohexaose in the cytosol. Maltodextrin phosphorylase (maltoheptaose) (EC 2.4.1.1), encoded by SAG0124_RS111860 or glgP. MetaNetX MNXR39736.
- Maltose + Maltohexaose -> D-glucose + maltoheptaose in the cytosol. Amylomaltase (maltohexaose) (EC 2.4.1.25), encoded by SAG0124_RS111865. MetaNetX MNXR94166.
- Maltose + maltopentaose -> D-glucose + Maltohexaose in the cytosol. Amylomaltase (maltopentaose) (EC 2.4.1.25), encoded by SAG0124_RS111865. MetaNetX MNXR94165.
- Maltose + Maltotetraose -> D-glucose + maltopentaose in the cytosol. Amylomaltase (maltotetraose) (EC 2.4.1.25), encoded by SAG0124_RS111865. MetaNetX MNXR94164.
- H2O + Maltose 6-phosphate -> D-Glucose 6-phosphate + D-glucose in the cytosol. maltose-6-phosphate hydrolase (EC 3.2.1.122), no gene assigned. MetaNetX MNXR93691.
- H2O + maltotriose -> D-glucose + Maltose in the cytosol. Maltodextrin Glucosidase (Maltotriose) (EC 3.2.1.20), no gene assigned. MetaNetX MNXR101619.
- Maltose + maltotriose -> D-glucose + Maltotetraose in the cytosol. Amylomaltase (maltotriose) (EC 2.4.1.25), encoded by SAG0124_RS111865. MetaNetX MNXR94163.
- Acetyl-CoA + Maltose <-> Acetyl-maltose + CoA in the cytosol. maltose O-acetyltransferase (EC 2.3.1.79), encoded by SAG0124_RS120700. MetaNetX MNXR3392.
- 399 H2O + pullulan (n=1200 repeat units, alpha-1,4 and alph-1,6 bounds) -> 400 maltotriose in the extracellular space. pullulane hydrolysis by alpha-1,6 pullulanase and alpha-amylase (EC 3.2.1.41), no gene assigned.
- H2O + alpha,alpha-Trehalose 6-phosphate -> D-Glucose 6-phosphate + D-glucose in the cytosol. trehalose-6-phosphate hydrolase (EC 3.2.1.93), encoded by SAG0124_RS111230. MetaNetX MNXR93690.
- H2O + Trehalose -> 2 D-glucose in the cytosol. Alpha, Alpha-Trehalase (EC 3.2.1.28), encoded by SAG0124_RS115295 or WP_017647801.1. KEGG R06103; MetaNetX MNXR95163.

Genes: SAG0124_RS111865, SAG0124_RS116335, WP_001062640.1, glgP, SAG0124_RS111860, SAG0124_RS116055, SAG0124_RS120700, SAG0124_RS119255, QOR44_RS01680, SAG0124_RS111230, SAG0124_RS115295, WP_017647801.1